AGORA2 Streptococcus pneumoniae GA08825: Tyrosine metabolism
Organism: Streptococcus pneumoniae GA08825
3 reactions and 4 genes.

reaction | equation | compartment | EC | gene rule | PMID
PPND: prephenate dehydrogenase | NAD+ + Prephenate -> 3-(4-hydroxyphenyl)pyruvate + CO2 + NADH | cytosol | 1.3.1.12 | 1069628.3.1260_15.peg | -
TYRTA: Tyrosine Transaminase | 2-Oxoglutarate + L-tyrosine <-> 3-(4-hydroxyphenyl)pyruvate + L-glutamate | cytosol | 2.6.1.1, 2.6.1.5, 2.6.1.57, 2.6.1.9 | 1069628.3.1431_21.peg or 1069628.3.20_18.peg | -
PPND2: PrephenateNADP+ oxidoreductase(decarboxylating) | NADP+ + Prephenate -> 3-(4-hydroxyphenyl)pyruvate + CO2 + NADPH | cytosol | 1.3.1.13 | CN82_RS09210 | -

Genes: 1069628.3.1260_15.peg, CN82_RS09210, 1069628.3.1431_21.peg, 1069628.3.20_18.peg